Pathway: Teichoic acid biosynthesis - Mycobacterium tuberculosis CCDC5180
KEGG pathway mtl00552
Organism: Mycobacterium tuberculosis CCDC5180 (Prokaryotes > Bacteria > Actinomycetota > Mycobacterium)
The steps and any description are KEGG's general ones. This genome's genes are matched to them by orthology.
Class: Metabolism > Glycan biosynthesis and metabolism

[Reactions]
* di-trans,poly-cis-Undecaprenyl diphosphate => di-trans,poly-cis-Undecaprenyl phosphate. di-trans,poly-cis-Undecaprenyl diphosphate + H2O <=> di-trans,poly-cis-Undecaprenyl phosphate + Orthophosphate (R05627, EC 3.6.1.27). Catalysed by undecaprenyl-diphosphatase: CCDC5180_1948.
* UDP-N-acetyl-D-glucosamine + di-trans,poly-cis-Undecaprenyl phosphate => N-Acetyl-alpha-D-glucosaminyl-diphospho-ditrans,octacis-undecaprenol. UDP-N-acetyl-D-glucosamine + di-trans,poly-cis-Undecaprenyl phosphate <=> N-Acetyl-alpha-D-glucosaminyl-diphospho-ditrans,octacis-undecaprenol + UMP (R12859, EC 2.7.8.33). Catalysed by UDP-GlcNAc:undecaprenyl-phosphate/decaprenyl-phosphate GlcNAc-1-phosphate transferase: CCDC5180_1196.
